One subsystem of iCW773_Jens_psilocybin (27410/group-assignment-2021-Group-13-Psilocybin-production-in-Corynebacterium-glutamicum), a genome-scale metabolic model of Corynebacterium glutamicum ATCC 13032: 21 reactions and 28 genes.
The model file names no subsystems; reactions are grouped by the subsystem or pathway that their identifiers have in BiGG, VMH, KEGG or MetaCyc, so a group may be only a fragment of its pathway.

- H2O + L_Prolinylglycine → Glycine + L_Proline in the cytosol. aminopeptidase (pro-gly), encoded by cg2662 or cg2419. Closed in the default model.
- Flavin adenine dinucleotide oxidized + L_Proline → 1-Pyrroline-5-carboxylate + Flavin adenine dinucleotide reduced + H+ in the cytosol. Proline dehydrogenase (EC 1.5.-.-, 1.5.99.8), encoded by cg0129. Closed in the default model.
- 1-Pyrroline-5-carboxylate + 2 H2O + Nicotinamide adenine dinucleotide → L_Glutamate + H+ + Nicotinamide adenine dinucleotide - reduced in the cytosol. 1-pyrroline-5-carboxylate dehydrogenase (EC 1.2.1.88, 1.5.1.12), encoded by cg0129.
- AcetyL_CoA + L_Glutamate → N-AcetyL L glutamate + Coenzyme A + H+ in the cytosol. N-acetylglutamate synthase (EC 2.3.1.1), encoded by cg1581.
- N-AcetyL L glutamate + ATP → N-AcetyL_L_glutamyl 5-phosphate + ADP in the cytosol. acetylglutamate kinase (EC 2.7.2.8), encoded by cg1582.
- N-AcetyL_L_glutamyl 5-phosphate + H+ + Nicotinamide adenine dinucleotide phosphate - reduced → N-AcetyL_L_glutamate 5_Semialdehyde + Nicotinamide adenine dinucleotide phosphate + Phosphate in the cytosol. N-acetyL_g-glutamyL_phosphate reductase (EC 1.2.1.38), encoded by cg1580.
- N-AcetyL_L_glutamate 5_Semialdehyde + L_Glutamate → N2-AcetyL L ornithine + 2-Oxoglutarate in the cytosol. acetylornithine transaminase (EC 2.6.1.11), encoded by cg1583.
- N2-AcetyL L ornithine + H2O → Acetate + Ornithine in the cytosol. acetylornithine deacetylase (EC 3.5.1.14, 3.5.1.16), encoded by cg3131.
- Carbamoyl phosphate + Ornithine → L_Citrulline + H+ + Phosphate in the cytosol. ornithine carbamoyltransferase (EC 2.1.3.3), encoded by cg1584.
- L_Aspartate + ATP + L_Citrulline → AMP + N(omega)-(L_Arginino)succinate + H+ + Diphosphate in the cytosol. argininosuccinate synthase (EC 6.3.4.5), encoded by cg1586.
- N(omega)-(L_Arginino)succinate → L_Arginine + Fumarate in the cytosol. argininosuccinate lyase (EC 4.3.2.1), encoded by cg1588.
- 4-Aminobutanoate + 2-Oxoglutarate → L_Glutamate + Succinic semialdehyde in the cytosol. 4-aminobutyrate transaminase (EC 2.6.1.19), encoded by cg0566.
- ATP + L_Glutamate → ADP + L_Glutamate 5-phosphate in the cytosol. glutamate 5-kinase (EC 2.7.2.11), encoded by cg2588.
- L_Glutamate 5-phosphate + H+ + Nicotinamide adenine dinucleotide phosphate - reduced → L_Glutamate 5_Semialdehyde + Nicotinamide adenine dinucleotide phosphate + Phosphate in the cytosol. glutamate-5_Semialdehyde dehydrogenase (EC 1.2.1.41), encoded by cg2586.
- L_Glutamate 5_Semialdehyde → 1-Pyrroline-5-carboxylate + H2O + H+ in the cytosol. L_glutamate 5_Semialdehyde dehydratase (spontaneous), no gene assigned.
- 1-Pyrroline-5-carboxylate + 2 H+ + Nicotinamide adenine dinucleotide phosphate - reduced → Nicotinamide adenine dinucleotide phosphate + L_Proline in the cytosol. pyrroline-5-carboxylate reductase (EC 1.5.1.2), encoded by cg0490.
- H2O + Nicotinamide adenine dinucleotide phosphate + Succinic semialdehyde → 2 H+ + Nicotinamide adenine dinucleotide phosphate - reduced + Succinate in the cytosol. succinate_Semialdehyde dehydrogenase (NADP) (EC 1.2.1.16, 1.2.1.79), encoded by cg0067 or cg0567 or cg3004.
- 2 ATP + L_Glutamine + H2O + Bicarbonate → 2 ADP + Carbamoyl phosphate + L_Glutamate + 2 H+ + Phosphate in the cytosol. carbamoyL_phosphate synthase (glutamine-hydrolysing) (EC 6.3.5.5), encoded by cg1813 and cg1814.
- S-Adenosylmethioninamine + Putrescine → 5_Methylthioadenosine + H+ + Spermidine in the cytosol. spermidine synthase (EC 2.5.1.16), encoded by cg2990. Closed in the default model.
- AcetyL_CoA + Spermidine → N1-Acetylspermidine + Coenzyme A + H+ in the cytosol. Spermidine acetyltransferase (EC 2.3.1.57), encoded by cg1394. Closed in the default model.
- AcetyL_CoA + Spermidine → Coenzyme A + H+ + N8-Acetylspermidine in the cytosol. Spermidine acetyltransferase (N8) (EC 2.3.1.57, 2.6.1.29), encoded by cg0155 or cg0220 or cg0627 or cg0659 or cg1175 or cg3035. Closed in the default model.

Genes: cg0566, cg1582, cg1581, cg3131, cg1583, cg1580, cg2662, cg2419, cg1588, cg1813, cg1814, cg2586, cg2588, cg1584, cg0129, cg0490, cg1394, cg0155, cg0220, cg0627, cg0659, cg1175, cg3035, cg2990, cg0067, cg0567, cg3004, cg1586

Subsystem: Arginine and proline metabolism